One subsystem of Gut microbiome atlas model msp_0280, a genome-scale metabolic model of Sutterella wadsworthensis 2 (metagenomic species pangenome msp_0280): 6 reactions.
The model file names no subsystems; reactions are grouped by the subsystem or pathway that their identifiers have in BiGG, VMH, KEGG or MetaCyc, so a group may be only a fragment of its pathway.

- NAD + L-Malate <=> NADH + Oxaloacetate + H+ in the cytosol. (S)-malate:NAD+ oxidoreductase (EC 1.1.1.37), no gene assigned.
- ATP + Pyruvate + H2CO3 <=> ADP + Phosphate + Oxaloacetate + H+ in the cytosol. Pyruvate:carbon-dioxide ligase (ADP-forming) (EC 6.4.1.1), no gene assigned.
- L-Malate <=> H2O + Fumarate in the cytosol. (S)-Malate hydro-lyase (EC 4.2.1.2), no gene assigned.
- Succinate + Q <=> Fumarate + QH2 in the cytosol. Succinate:ubiquinone oxidoreductase (EC 1.3.5.1), no gene assigned.
- Citrate <=> H2O + cis-Aconitate in the cytosol. citrate hydro-lyase (EC 4.2.1.3, 4.2.1.4), no gene assigned.
- Isocitrate <=> H2O + cis-Aconitate in the cytosol. isocitrate hydro-lyase (EC 4.2.1.3), no gene assigned.

Subsystem: Citrate cycle (TCA cycle)